NAD Biosynthesis in Saccharomyces cerevisiae S288C
Subsystem of AL1 (cdanielmachado/yeast_36_strains), a genome-scale metabolic model of Saccharomyces cerevisiae S288C. It holds 10 reactions and 9 genes.
The model file names no subsystems; reactions are grouped by the subsystem or pathway that their identifiers have in BiGG, VMH, KEGG or MetaCyc, so a group may be only a fragment of its pathway.

reaction | equation | compartment | EC | gene rule | PMID
NADDPp: NAD diphosphatase  peroxisomal | H2O + NAD+ → AMP + 2 H+ + NMN | peroxisome/glyoxysome | 3.6.1.22, 3.6.1.9 | NPY1 | -
NADKm: NAD kinase  mitochondrial | ATP + NAD+ → ADP + H+ + NADP+ | mitochondria | 2.7.1.23 | UTR1 or YEF1 or POS5 | -
NADNm: NAD nucleosidase  mitochondrial | H2O + NAD+ → ADPribose + H+ + Nicotinamide | mitochondria | 3.2.2.5, 3.2.2.6, 3.5.1.- | - | -
NNAMrm: Nicotinamidase  reversible  mitochondrial | H2O + Nicotinamide ⇌ Nicotinate + Ammonium | mitochondria | 3.5.1.19 | PNC1 | -
NAPRTm: NAPRTase  mitochondrial | H+ + Nicotinate + 5-Phospho-alpha-D-ribose 1-diphosphate → Nicotinate D-ribonucleotide + Diphosphate | mitochondria | 2.4.2.11 | NPT1 | -
NADPPPSm: NADP phosphatase | H2O + NADP+ → NAD+ + Phosphate | mitochondria | 3.1.3.-, 3.1.3.1, 3.1.3.2 | - | -
NADS1n: NAD synthase  nh3   nuclear | ATP + Deamino-NAD+ + Ammonium → AMP + H+ + NAD+ + Diphosphate | nucleus | 6.3.1.5, 6.3.5.1 | QNS1 | -
NNDPRm: Nicotinate nucleotide diphosphorylase  carboxylating   mitochondrial | 2 H+ + 5-Phospho-alpha-D-ribose 1-diphosphate + Quinolinate → CO2 + Nicotinate D-ribonucleotide + Diphosphate | mitochondria | 2.4.2.19 | BNA6 | -
PUNP1m: Purine nucleoside phosphorylase  Adenosine   mitochondrial | Adenosine + Phosphate ⇌ Adenine + Alpha-D-Ribose 1-phosphate | mitochondria | 2.4.2.1 | PNP1 | -
PUNP3m: Purine nucleoside phosphorylase  Guanosine   mitochondrial | Guanosine + Phosphate ⇌ Guanine + Alpha-D-Ribose 1-phosphate | mitochondria | 2.4.2.1, 2.4.2.15 | PNP1 | -

Genes: NPY1, UTR1, YEF1, POS5, QNS1, NPT1, PNC1, BNA6, PNP1